One subsystem of EMBL GEMs Peptoniphilus harei ACS 146 V Sch2b, a genome-scale metabolic model of Peptoniphilus harei ACS 146 V Sch2b: 3 reactions and 1 gene.
The model file names no subsystems; reactions are grouped by the subsystem or pathway that their identifiers have in BiGG, VMH, KEGG or MetaCyc, so a group may be only a fragment of its pathway.

- Glyceraldehyde 3-phosphate + L-Glutamine + Alpha-D-Ribose 5-phosphate => L-Glutamate + H+ + 3 H2O + Phosphate + Pyridoxal 5'-phosphate in the cytosol. Pyridoxal-5-phosphate synthase, no gene assigned.
- N2-Acetyl-L-ornithine + L-Glutamate <=> N-Acetyl-L-glutamate + Ornithine in the cytosol. Ornithine transacetylase (EC 2.3.1.35), encoded by WP_005955342.1.
- L-Homoserine + O-Phospho-L-serine => O-Phospho-L-homoserine + L-Serine in the cytosol. Phosphoserine:homoserine phosphotransferase, no gene assigned.

Subsystem: Amino Acid Metabolism